Cofactor and Prosthetic Group Biosynthesis in an organism or community that the file does not name
Subsystem of 240612_draft_model (AzizBenA/iABA974_SoF1_GEM), a genome-scale metabolic model of an organism or community that the file does not name. It holds 112 reactions and 87 genes.
The model file names no subsystems; reactions are grouped by the subsystem or pathway that their identifiers have in BiGG, VMH, KEGG or MetaCyc, so a group may be only a fragment of its pathway.

reaction | equation | compartment | EC | gene rule | PMID
ADCS: 4-amino-4-deoxychorismate synthase | Chorismate + L-Glutamine → 4-amino-4-deoxychorismate + L-Glutamate | cytosol | 2.6.1.85 | AAFOLC_14980 or AAFOLC_16655 or (AAFOLC_14980 and AAFOLC_16655) | -
ADCL: 4-aminobenzoate synthase | 4-amino-4-deoxychorismate → 4-Aminobenzoate + H+ + Pyruvate | cytosol | 4.1.3.38 | - | -
DHPS2: Dihydropteroate synthase | 4-Aminobenzoate + 6-hydroxymethyl-dihydropterin pyrophosphate → Dihydropteroate + Diphosphate | cytosol | 2.5.1.15 | AAFOLC_09010 | -
DHFS: Dihydrofolate synthase | ATP + Dihydropteroate + L-Glutamate → ADP + 7,8-Dihydrofolate + H+ + Phosphate | cytosol | 6.3.2.12, 6.3.2.17 | AAFOLC_22475 | -
DHFR: Dihydrofolate reductase | 7,8-Dihydrofolate + H+ + NADPH ⇌ NADP+ + 5,6,7,8-Tetrahydrofolate | cytosol | 1.5.1.3 | AAFOLC_06030 or AAFOLC_17590 | -
DXPS: 1-deoxy-D-xylulose 5-phosphate synthase | Glyceraldehyde 3-phosphate + H+ + Pyruvate → CO2 + 1-deoxy-D-xylulose 5-phosphate | cytosol | 2.2.1.7 | AAFOLC_18445 | -
DXPRIi: 1-deoxy-D-xylulose reductoisomerase | 1-deoxy-D-xylulose 5-phosphate + H+ + NADPH → 2-C-methyl-D-erythritol 4-phosphate + NADP+ | cytosol | 1.1.1.267 | AAFOLC_15785 | -
MEPCT: 2-C-methyl-D-erythritol 4-phosphate cytidylyltransferase | 2-C-methyl-D-erythritol 4-phosphate + CTP + H+ → 4-(cytidine 5'-diphospho)-2-C-methyl-D-erythritol + Diphosphate | cytosol | 2.7.7.60 | AAFOLC_15080 | -
CDPMEK: 4-(cytidine 5'-diphospho)-2-C-methyl-D-erythritol kinase | 4-(cytidine 5'-diphospho)-2-C-methyl-D-erythritol + ATP → 2-phospho-4-(cytidine 5'-diphospho)-2-C-methyl-D-erythritol + ADP + H+ | cytosol | 2.7.1.148 | AAFOLC_22080 | -
MECDPS: 2-C-methyl-D-erythritol 2,4-cyclodiphosphate synthase | 2-phospho-4-(cytidine 5'-diphospho)-2-C-methyl-D-erythritol → 2-C-methyl-D-erythritol 2,4-cyclodiphosphate + CMP | cytosol | 4.6.1.12 | AAFOLC_15080 | -
MECDPDH2: 2C-methyl-D-erythritol 2,4 cyclodiphosphate dehydratase | 2-C-methyl-D-erythritol 2,4-cyclodiphosphate + NADH → 1-hydroxy-2-methyl-2-(E)-butenyl 4-diphosphate + H2O + NAD+ | cytosol | - | AAFOLC_03380 | -
DMPPS: 1-hydroxy-2-methyl-2-(E)-butenyl 4-diphosphate reductase (dmpp) | 1-hydroxy-2-methyl-2-(E)-butenyl 4-diphosphate + H+ + NADH → Dimethylallyl diphosphate + H2O + NAD+ | cytosol | 1.17.1.2 | AAFOLC_06390 or AAFOLC_20740 | -
DMATT: Dimethylallyltranstransferase | Dimethylallyl diphosphate + Isopentenyl diphosphate → Geranyl diphosphate + Diphosphate | cytosol | 2.5.1.1 | AAFOLC_07880 or AAFOLC_11525 | -
GRTT: Geranyltranstransferase | Geranyl diphosphate + Isopentenyl diphosphate → Farnesyl diphosphate + Diphosphate | cytosol | 2.5.1.10 | AAFOLC_07880 or AAFOLC_11525 | -
HEMEOS: Heme O synthase | Farnesyl diphosphate + H2O + Protoheme → Heme O C49H56FeN4O5 + Diphosphate | cytosol | 2.5.1.- | AAFOLC_13170 | -
OCTDPS: Octaprenyl pyrophosphate synthase | Farnesyl diphosphate + 5 Isopentenyl diphosphate → All-trans-Octaprenyl diphosphate + 5 Diphosphate | cytosol | 2.5.1.90 | AAFOLC_07880 | -
DHNAOT: 1,4-dihydroxy-2-naphthoate octaprenyltransferase | 1,4-Dihydroxy-2-naphthoate + All-trans-Octaprenyl diphosphate → 2-Demethylmenaquinone 8 + CO2 + H+ + Diphosphate | cytosol | - | - | -
AMMQT8_2: S-adenosylmethione:2-demethylmenaquinone methyltransferase | 2-Demethylmenaquinone 8 + S-Adenosyl-L-methionine → S-Adenosyl-L-homocysteine + H+ + Menaquinone 8 | cytosol | - | AAFOLC_21340 | -
HBZOPT: Hydroxybenzoate octaprenyltransferase | 4-Hydroxybenzoate + All-trans-Octaprenyl diphosphate → 3-Octaprenyl-4-hydroxybenzoate + Diphosphate | cytosol | 2.5.1.39 | - | -
OPHBDC: Octaprenyl-hydroxybenzoate decarboxylase | 3-Octaprenyl-4-hydroxybenzoate + H+ → 2-Octaprenylphenol + CO2 | cytosol | 4.1.1.98 | AAFOLC_16890 or AAFOLC_16915 or (AAFOLC_16890 and AAFOLC_16915) | -
OPHHX: 2-Octaprenylphenol hydroxylase | 2-Octaprenylphenol + 0.5 O2 → 2-Octaprenyl-6-hydroxyphenol | cytosol | - | AAFOLC_21335 | -
IPDDI: Isopentenyl-diphosphate D-isomerase | Isopentenyl diphosphate ⇌ Dimethylallyl diphosphate | cytosol | 5.3.3.2 | AAFOLC_17260 | -
IPDPS: 1-hydroxy-2-methyl-2-(E)-butenyl 4-diphosphate reductase (ipdp) | 1-hydroxy-2-methyl-2-(E)-butenyl 4-diphosphate + H+ + NADH → H2O + Isopentenyl diphosphate + NAD+ | cytosol | 1.17.1.2 | AAFOLC_06390 or AAFOLC_20740 | -
PDX5PS: Pyridoxine 5'-phosphate synthase | 1-deoxy-D-xylulose 5-phosphate + NAD+ + O-Phospho-4-hydroxy-L-threonine → CO2 + 2 H2O + H+ + NADH + Pyridoxine 5'-phosphate + Phosphate | cytosol | - | AAFOLC_15200 or AAFOLC_21480 or (AAFOLC_15200 and AAFOLC_21480) | -
PDX5POi: Pyridoxine 5'-phosphate oxidase | O2 + Pyridoxine 5'-phosphate → Hydrogen peroxide + Pyridoxal 5'-phosphate | cytosol | 1.4.3.5 | AAFOLC_09535 | -
ALATA_D2: D-alanine transaminase | D-Alanine + Pyridoxal 5'-phosphate → Pyridoxamine 5'-phosphate + Pyruvate | cytosol | - | AAFOLC_15865 | -
HYPOE: Hypothetical enyme | H2O + Pyridoxamine 5'-phosphate → Phosphate + Pyridoxamine | cytosol | 3.1.3.74 | - | -
PYDAMK: Pyridoxamine kinase | ATP + Pyridoxamine → ADP + H+ + Pyridoxamine 5'-phosphate | cytosol | 2.7.1.35 | AAFOLC_06630 | -
PYAM5PO: Pyridoxamine 5'-phosphate oxidase | H2O + O2 + Pyridoxamine 5'-phosphate → Hydrogen peroxide + Ammonium + Pyridoxal 5'-phosphate | cytosol | 1.4.3.5 | AAFOLC_09535 | -
ALATA_L2: Alanine transaminase | L-Alanine + Pyridoxal 5'-phosphate → Pyridoxamine 5'-phosphate + Pyruvate | cytosol | - | AAFOLC_15865 | -
THZPSN: Thiazole phosphate synthesis | ATP + L-Cysteine + 1-deoxy-D-xylulose 5-phosphate + L-Tyrosine → 4-Hydroxy-benzyl alcohol + 4-Methyl-5-(2-phosphoethyl)-thiazole + L-Alanine + AMP + CO2 + H2O + H+ + Diphosphate | cytosol | - | AAFOLC_04550 or AAFOLC_15835 or AAFOLC_22125 | -
TMPPP: Thiamine-phosphate diphosphorylase | 2-Methyl-4-amino-5-hydroxymethylpyrimidine diphosphate + 4-Methyl-5-(2-phosphoethyl)-thiazole + H+ → Diphosphate + Thiamin monophosphate | cytosol | 2.5.1.3 | AAFOLC_04125 | -
TMPK: Thiamine-phosphate kinase | ATP + Thiamin monophosphate → ADP + Thiamine diphosphate | cytosol | 2.7.4.16 | AAFOLC_15835 | -
GLUCYS: Gamma-glutamylcysteine synthetase | ATP + L-Cysteine + L-Glutamate → ADP + Gamma-L-Glutamyl-L-cysteine + H+ + Phosphate | cytosol | 6.3.2.2 | AAFOLC_17035 | -
GTHS: Glutathione synthetase | ATP + Gamma-L-Glutamyl-L-cysteine + Glycine → ADP + Reduced glutathione + H+ + Phosphate | cytosol | 6.3.2.3 | AAFOLC_22380 | -
GTHOr: Glutathione oxidoreductase | Oxidized glutathione + H+ + NADPH ⇌ 2 Reduced glutathione + NADP+ | cytosol | 1.8.1.7 | AAFOLC_09825 | -
GLUTRS: Glutamyl-tRNA synthetase | ATP + L-Glutamate + TRNA (Glu) → AMP + L-Glutamyl-tRNA(Glu) + Diphosphate | cytosol | 6.1.1.17, 6.1.1.24 | AAFOLC_09595 or AAFOLC_15020 or AAFOLC_18375 | -
GLUTRR: Glutamyl-tRNA reductase | L-Glutamyl-tRNA(Glu) + H+ + NADPH → L-Glutamate 1-semialdehyde + NADP+ + TRNA (Glu) | cytosol | 1.2.1.70 | - | -
G1SAT: Glutamate-1-semialdehyde aminotransferase | L-Glutamate 1-semialdehyde ⇌ 5-Amino-4-oxopentanoate | cytosol | 5.4.3.8 | - | -
PPBNGS: Porphobilinogen synthase | 2 5-Amino-4-oxopentanoate → 2 H2O + H+ + Porphobilinogen | cytosol | 4.2.1.24 | AAFOLC_15525 | -
HMBS: Hydroxymethylbilane synthase | H2O + 4 Porphobilinogen → Hydroxymethylbilane + 4 Ammonium | cytosol | 2.5.1.61, 4.3.1.8 | AAFOLC_07560 | -
UPP3S: Uroporphyrinogen-III synthase | Hydroxymethylbilane → H2O + Uroporphyrinogen III | cytosol | 4.2.1.75 | - | -
UPP3MT: Uroporphyrinogen methyltransferase | 2 S-Adenosyl-L-methionine + Uroporphyrinogen III → 2 S-Adenosyl-L-homocysteine + Dihydrosirohydrochlorin + H+ | cytosol | 2.1.1.107 | AAFOLC_09210 | -
SHCHD2: Sirohydrochlorin dehydrogenase (NAD) | Dihydrosirohydrochlorin + NAD+ → H+ + NADH + Sirohydrochlorin | cytosol | 1.3.1.76 | AAFOLC_09210 | -
SHCHF: Sirohydrochlorin ferrochelatase | Fe2+ + Sirohydrochlorin → 3 H+ + Siroheme | cytosol | 4.99.1.4 | AAFOLC_09210 | -
UPPDC1: Uroporphyrinogen decarboxylase (uroporphyrinogen III) | 4 H+ + Uroporphyrinogen III → 4 CO2 + Coproporphyrinogen III | cytosol | 4.1.1.37 | AAFOLC_03285 | -
CPPPGO: Coproporphyrinogen oxidase (O2 required) | Coproporphyrinogen III + 2 H+ + O2 → 2 CO2 + 2 H2O + Protoporphyrinogen IX | cytosol | 1.3.3.3 | AAFOLC_06450 | -
CPPPGO2: Oxygen Independent coproporphyrinogen-III oxidase | 2 S-Adenosyl-L-methionine + Coproporphyrinogen III → 2 CO2 + 2 5'-Deoxyadenosine + 2 L-Methionine + Protoporphyrinogen IX | cytosol | 1.3.98.3, 1.3.99.22 | AAFOLC_02875 or AAFOLC_19440 | -
5DOAN: 5'-deoxyadenosine nuclosidase | 5'-Deoxyadenosine + H2O → 5'-deoxyribose + Adenine | cytosol | - | - | -
OHPBAT: O-Phospho-4-hydroxy-L-threonine:2-oxoglutarate aminotransferase | L-Glutamate + 2-Oxo-3-hydroxy-4-phosphobutanoate ⇌ 2-Oxoglutarate + O-Phospho-4-hydroxy-L-threonine | cytosol | 2.6.1.52 | - | -
4HTHRS: 4-Hydroxy-L-threonine synthase | H2O + O-Phospho-4-hydroxy-L-threonine → 4-Hydroxy-L-threonine + Phosphate | cytosol | 4.2.3.1 | AAFOLC_14490 | -
4HTHRK: 4-Hydroxy-L-threonine kinase | 4-Hydroxy-L-threonine + ATP → ADP + H+ + O-Phospho-4-hydroxy-L-threonine | cytosol | 2.7.1 | - | -
ADOCBIK: Adenosyl cobinamide kinase | Adenosyl cobinamide + ATP → Adenosyl cobinamide phosphate + ADP + H+ | cytosol | 2.7.1.156 | AAFOLC_14565 | -
AMMQLT8: S-adenosylmethione:2-demthylmenaquinole methyltransferase (menaquinone 8) | 2-Demethylmenaquinol 8 + S-Adenosyl-L-methionine → S-Adenosyl-L-homocysteine + H+ + Menaquinol 8 | cytosol | 2.1.1.163 | AAFOLC_21340 | -
AMPMS2: 4-amino-2-methyl-5-phosphomethylpyrimidine synthetase | 5-amino-1-(5-phospho-D-ribosyl)imidazole + H2O + NAD+ → 4-Amino-2-methyl-5-phosphomethylpyrimidine + 2 Formate + 3 H+ + NADH | cytosol | - | AAFOLC_13710 | -
PMPK: Phosphomethylpyrimidine kinase | 4-Amino-2-methyl-5-phosphomethylpyrimidine + ATP → 2-Methyl-4-amino-5-hydroxymethylpyrimidine diphosphate + ADP | cytosol | 2.7.4.7 | AAFOLC_13495 | -
ASPO5: L-aspartate oxidase | L-Aspartate + Fumarate → H+ + Iminoaspartate + Succinate | cytosol | 1.5.99 | AAFOLC_00365 | -
QULNS: Quinolinate synthase | Dihydroxyacetone phosphate + Iminoaspartate → 2 H2O + Phosphate + Quinolinate | cytosol | 2.5.1.72 | AAFOLC_00370 | -
NNDPR: Nicotinate-nucleotide diphosphorylase (carboxylating) | 2 H+ + 5-Phospho-alpha-D-ribose 1-diphosphate + Quinolinate → CO2 + Nicotinate D-ribonucleotide + Diphosphate | cytosol | 2.4.2.19 | AAFOLC_00360 or AAFOLC_06670 | -
ASPO6: L-aspartate oxidase | L-Aspartate + O2 → Hydrogen peroxide + H+ + Iminoaspartate | cytosol | 1.4.3.16 | AAFOLC_00365 | -
BTS3r: Biotin synthase | Dethiobiotin + 2 Sulfur ⇌ Biotin + Hydrogen sulfide | cytosol | 2.8.1.6 | AAFOLC_10765 | -
BTS4: Biotin synthase | S-Adenosyl-L-methionine + Dethiobiotin + Sulfur → Biotin + 5'-Deoxyadenosine + H+ + L-Methionine | cytosol | 2.8.1.6 | AAFOLC_10765 | -
DB4PS: 3,4-Dihydroxy-2-butanone-4-phosphate synthase | D-Ribulose 5-phosphate → 3,4-dihydroxy-2-butanone 4-phosphate + Formate | cytosol | 4.1.99.12 | AAFOLC_01495 or AAFOLC_17250 | -
RBFSa: Riboflavin synthase | 4-(1-D-Ribitylamino)-5-aminouracil + 3,4-dihydroxy-2-butanone 4-phosphate → 6,7-Dimethyl-8-(1-D-ribityl)lumazine + 2 H2O + Phosphate | cytosol | 2.5.1.78, 2.5.1.9 | AAFOLC_15850 | -
RBFSb: Riboflavin synthase | 2 6,7-Dimethyl-8-(1-D-ribityl)lumazine → 4-(1-D-Ribitylamino)-5-aminouracil + Riboflavin C17H20N4O6 | cytosol | 2.5.1.9 | AAFOLC_15850 | -
FLVR: Flavin reductase | H+ + NADPH + Riboflavin C17H20N4O6 → NADP+ + Reduced riboflavin | cytosol | 1.5.1.30, 1.5.1.41 | AAFOLC_19580 | -
RBFK: Riboflavin kinase | ATP + Riboflavin C17H20N4O6 → ADP + FMN C17H19N4O9P + H+ | cytosol | 2.7.1.26 | AAFOLC_02705 | -
FMNAT: FMN adenylyltransferase | ATP + FMN C17H19N4O9P + H+ → FAD + Diphosphate | cytosol | 2.7.7.2 | AAFOLC_02705 | -
FMNRx2: FMN reductase | FMN C17H19N4O9P + H+ + NADPH → Reduced FMN + NADP+ | cytosol | 1.5.1.-, 1.5.1.38, 1.5.1.39 | AAFOLC_18105 or AAFOLC_19580 | -
DHNCOAS: 1,4-dihydroxy-2-napthoyl-CoA synthase | H+ + O-Succinylbenzoyl-CoA → 1,4-dihydroxy-2-napthoyl-CoA + H2O | cytosol | - | AAFOLC_17880 | -
DHNCOAT: 1,4-dihydroxy-2-napthoyl-CoA thioesterase | 1,4-dihydroxy-2-napthoyl-CoA + H2O → CoA + 1,4-Dihydroxy-2-naphthoate + H+ | cytosol | - | - | -
E4PD: Erythrose 4-phosphate dehydrogenase | D-Erythrose 4-phosphate + H2O + NAD+ ⇌ 4-Phospho-D-erythronate + 2 H+ + NADH | cytosol | 1.2.1.72 | AAFOLC_09465 | -
PERD: Erythronate 4-phosphate (4per) dehydrogenase | 4-Phospho-D-erythronate + NAD+ ⇌ H+ + NADH + 2-Oxo-3-hydroxy-4-phosphobutanoate | cytosol | 1.1.1.290 | AAFOLC_06975 | -
FADRx2: FAD reductase | FAD + H+ + NADPH → FADH2 + NADP+ | cytosol | 1.5.1.30, 1.5.1.45 | AAFOLC_19580 | -
FCLT: Ferrochelatase | Fe2+ + Protoporphyrin → 2 H+ + Protoheme | cytosol | 4.99.1.1 | AAFOLC_05645 | -
GDPDPK: GDP diphosphokinase | ATP + GDP → AMP + H+ + Guanosine 3',5'-bis(diphosphate) | cytosol | 2.7.6.5 | AAFOLC_15205 | -
PPGPPDP: Guanosine-3',5'-bis(diphosphate) 3'-diphosphatase | H2O + Guanosine 3',5'-bis(diphosphate) → GDP + Diphosphate | cytosol | 3.1.7.2 | AAFOLC_14895 or AAFOLC_15205 | -
GTHRDHpp: Glutathione hydralase (periplasmic) | Reduced glutathione + H2O → Cys Gly + L-Glutamate | periplasm | 3.4.19.13 | AAFOLC_08735 | -
GTPCI: GTP cyclohydrolase I | GTP + H2O → 2-Amino-4-hydroxy-6-(erythro-1,2,3-trihydroxypropyl)dihydropteridine triphosphate + Formate + H+ | cytosol | 3.5.4.16 | AAFOLC_07470 | -
DNTPPA: Dihydroneopterin triphosphate pyrophosphatase | 2-Amino-4-hydroxy-6-(erythro-1,2,3-trihydroxypropyl)dihydropteridine triphosphate + H2O → Dihydroneopterin monophosphate + H+ + Diphosphate | cytosol | 3.6.1.67 | AAFOLC_13445 or AAFOLC_21225 | -
DNMPPA: Dihydroneopterin monophosphate dephosphorylase | Dihydroneopterin monophosphate + H2O → Dihydroneopterin + Phosphate | cytosol | 3.6.1.- | AAFOLC_13445 or AAFOLC_21225 | -
DHNPA2r: Dihydroneopterin aldolase reversible | Dihydroneopterin ⇌ 6-hydroxymethyl dihydropterin + Glycolaldehyde | cytosol | 4.1.2.25 | - | -
HPPK2: 6-hydroxymethyl-dihydropterin pyrophosphokinase | 6-hydroxymethyl dihydropterin + ATP → 6-hydroxymethyl-dihydropterin pyrophosphate + AMP + H+ | cytosol | 2.7.6.3 | AAFOLC_09005 | -
GTPCII2: GTP cyclohydrolase II (25drapp) | GTP + 3 H2O → 2,5-Diamino-6-(ribosylamino)-4-(3H)-pyrimidinone 5'-phosphate + Formate + 2 H+ + Diphosphate | cytosol | 3.5.4.25 | AAFOLC_01495 or AAFOLC_17250 | -
DHPPDA2: Diaminohydroxyphosphoribosylaminopryrimidine deaminase (25drapp) | 2,5-Diamino-6-(ribosylamino)-4-(3H)-pyrimidinone 5'-phosphate + H2O + H+ → 5-Amino-6-(5'-phosphoribosylamino)uracil + Ammonium | cytosol | 3.5.4.26 | AAFOLC_15855 | -
APRAUR: 5-amino-6-(5-phosphoribosylamino)uracil reductase | 5-Amino-6-(5'-phosphoribosylamino)uracil + H+ + NADPH → 5-Amino-6-(5'-phosphoribitylamino)uracil + NADP+ | cytosol | 1.1.1.193 | AAFOLC_15855 | -
PMDPHT: Pyrimidine phosphatase | 5-Amino-6-(5'-phosphoribitylamino)uracil + H2O → 4-(1-D-Ribitylamino)-5-aminouracil + Phosphate | cytosol | 3.1.3.-, 3.1.3.104 | - | -
GTPDPK: GTP diphosphokinase | ATP + GTP → AMP + Guanosine 3'-diphosphate 5'-triphosphate + H+ | cytosol | 2.7.6.5 | AAFOLC_15205 | -
GDPTPDP: Guanosine 3'-diphosphate 5'-triphosphate 3'-diphosphatase | Guanosine 3'-diphosphate 5'-triphosphate + H2O → GTP + Diphosphate | cytosol | 3.1.7.2 | AAFOLC_14895 | -
HETZK: Hydroxyethylthiazole kinase | 4-Methyl-5-(2-hydroxyethyl)-thiazole + ATP → 4-Methyl-5-(2-phosphoethyl)-thiazole + ADP + H+ | cytosol | 2.7.1.50 | - | -
HMPK1: Hydroxymethylpyrimidine kinase (ATP) | 4-Amino-5-hydroxymethyl-2-methylpyrimidine + ATP → 4-Amino-2-methyl-5-phosphomethylpyrimidine + ADP + H+ | cytosol | 2.7.1.49 | AAFOLC_06630 or AAFOLC_13495 | -
MOHMT: 3-methyl-2-oxobutanoate hydroxymethyltransferase | 3-Methyl-2-oxobutanoate + H2O + 5,10-Methylenetetrahydrofolate → 2-Dehydropantoate + 5,6,7,8-Tetrahydrofolate | cytosol | 2.1.2.11 | AAFOLC_04890 | -
DPR: 2-dehydropantoate 2-reductase | 2-Dehydropantoate + H+ + NADPH → NADP+ + (R)-Pantoate | cytosol | 1.1.1.169 | AAFOLC_08340 or AAFOLC_20465 | -
PANTS: Pantothenate synthase | Beta-Alanine + ATP + (R)-Pantoate → AMP + H+ + (R)-Pantothenate + Diphosphate | cytosol | 6.3.2.1 | AAFOLC_13310 | -
PNTK: Pantothenate kinase | ATP + (R)-Pantothenate → D-4'-Phosphopantothenate + ADP + H+ | cytosol | 2.7.1.33 | AAFOLC_03645 | -
PPNCL2: Phosphopantothenate-cysteine ligase | D-4'-Phosphopantothenate + CTP + L-Cysteine → N-((R)-4-Phosphopantothenoyl)-L-cysteine + CMP + H+ + Diphosphate | cytosol | 6.3.2.5 | AAFOLC_21330 | -
PPCDC: Phosphopantothenoylcysteine decarboxylase | N-((R)-4-Phosphopantothenoyl)-L-cysteine + H+ → CO2 + Pantetheine 4'-phosphate | cytosol | 4.1.1.36 | AAFOLC_21330 | -
PTPATi: Pantetheine-phosphate adenylyltransferase | ATP + H+ + Pantetheine 4'-phosphate → Dephospho-CoA + Diphosphate | cytosol | 2.7.7.3 | AAFOLC_16025 | -
DPCOAK: Dephospho-CoA kinase | ATP + Dephospho-CoA → ADP + CoA + H+ | cytosol | 2.7.1.24 | - | -
NADDP: NAD diphosphatase | H2O + NAD+ → AMP + 2 H+ + NMN | cytosol | 3.6.1.22, 3.6.1.9 | AAFOLC_02490 or AAFOLC_03605 | -
NMNDA: Nicotinamide-nucleotide amidase | H2O + NMN → Ammonium + Nicotinate D-ribonucleotide | cytosol | 3.5.1.42 | AAFOLC_15085 | -
NADK: NAD kinase | ATP + NAD+ → ADP + H+ + NADP+ | cytosol | 2.7.1.23 | AAFOLC_09500 | -
NADS1: NAD synthase (nh3) | ATP + Deamino-NAD+ + Ammonium → AMP + H+ + NAD+ + Diphosphate | cytosol | 6.3.1.5, 6.3.5.1 | AAFOLC_19435 | -
NMNR: Nmn hydrolysis | H2O + NMN → Phosphate + N Ribosylnicotinamide | extracellular space | 3.1.3.-, 3.1.3.5 | AAFOLC_07645 | -
NNAM: Nicotinamidase | H2O + Nicotinamide → Nicotinate + Ammonium | cytosol | 3.5.1.19 | AAFOLC_05750 | -
NAMNPP: Nicotinic acid mononucleotide pyrophosphorylase | ATP + H2O + Nicotinate + 5-Phospho-alpha-D-ribose 1-diphosphate → ADP + Nicotinate D-ribonucleotide + Phosphate + Diphosphate | cytosol | 6.3.4.21 | AAFOLC_21795 | -
NPHS: Naphthoate synthase | O-Succinylbenzoyl-CoA → CoA + 1,4-Dihydroxy-2-naphthoate | cytosol | 4.1.3.36 | AAFOLC_10710 or AAFOLC_14765 or AAFOLC_17880 | -
PNCDC | H+ + N-Pantothenoylcysteine → CO2 + Pantetheine | cytosol | 4.1.1.30 | AAFOLC_03645 | -
PYDXK: Pyridoxal kinase | ATP + Pyridoxal → ADP + H+ + Pyridoxal 5'-phosphate | cytosol | 2.7.1.35 | AAFOLC_06630 | -
PYDXNK: Pyridoxine kinase | ATP + Pyridoxine → ADP + H+ + Pyridoxine 5'-phosphate | cytosol | 2.7.1.35 | AAFOLC_06630 | -
THRPDC: L threonine phosphate decarboxylase | H+ + L-Threonine O-3-phosphate → D-1-Aminopropan-2-ol O-phosphate + CO2 | cytosol | 4.1.1.81 | - | -
TYRL: Tyrosine lyase | S-Adenosyl-L-methionine + NADPH + L-Tyrosine → P-Cresol + 5'-Deoxyadenosine + Dehydroglycine + H+ + L-Methionine + NADP+ | cytosol | 4.1.99.19 | AAFOLC_22125 | -